Biosynthesis of unsaturated fatty acids - Mycobacterium tuberculosis Beijing/NITR203
KEGG pathway mtj01040
Organism: Mycobacterium tuberculosis Beijing/NITR203 (Prokaryotes > Bacteria > Actinomycetota > Mycobacterium)
Genes are placed on KEGG's reference pathway by orthology. The organism may not use every step.
Class: Metabolism > Lipid metabolism

[Reactions]
- Palmitoyl-CoA => Hexadecanoic acid. Palmitoyl-CoA + H2O <=> CoA + Hexadecanoic acid (R01274, EC 3.1.2.20). Catalysed by acyl-CoA thioesterase II: J112_08660, J112_13975.
- Octadecanoyl-[acyl-carrier protein] => Oleoyl-[acyl-carrier protein]. Octadecanoyl-[acyl-carrier protein] + 2 Reduced ferredoxin + Oxygen + 2 H+ <=> Oleoyl-[acyl-carrier protein] + 2 Oxidized ferredoxin + 2 H2O (R03370, EC 1.14.19.2). Catalysed by acyl-[acyl-carrier protein] desaturase: J112_04425; acyl-[acyl-carrier protein] desaturase: J112_05910.
- Links Stearoyl-CoA and Oleoyl-CoA. Stearoyl-CoA + NADPH + H+ + Oxygen <=> Oleoyl-CoA + NADP+ + 2 H2O (R12048, EC 1.14.19.-). Catalysed by NADPH-dependent stearoyl-CoA 9-desaturase: J112_17360; stearoyl-CoA 9-desaturase NADPH oxidoreductase: J112_17365.
